Pathway: Ribosome biogenesis in eukaryotes - Methylomonas sp. EFPC1
KEGG pathway meep03008
Organism: Methylomonas sp. EFPC1 (Prokaryotes > Bacteria > other Gammaproteobacteria > Methylomonas)
Genes are placed on KEGG's reference pathway by orthology. The organism may not use every step.
Only part of this genome's gene assignments is listed here.
Class: Genetic Information Processing > Translation

## Genes
rnc (JWZ98_16320): ribonuclease III [K03685; EC 3.1.26.3]
orn (JWZ98_19420): oligoribonuclease [K13288; EC 3.1.-.-]
